Exchange and demand reactions in Pseudoalteromonas spongiae UST010723-006
Subsystem of KBase model GCF_000238255.3, a genome-scale metabolic model of Pseudoalteromonas spongiae UST010723-006. It holds 62 reactions.

Boundary reactions, extracellular space, leaves the system: CO2; Gly-Gln; Vitamin B12r; L-Arginine; Gly-Tyr; Gly-Phe; (R)-3-Hydroxybutanoate; Ornithine; ala-L-asp-L; BET; Gly-Cys; Gly-Leu; ala-L-glu-L; L-Lysine; Hg2+; gly-glu-L; met-L-ala-L; gly-asn-L; ocdca; HYXN; Ala-His; Palmitate; Xylose; Gly-Met; Choline; Cys-Gly; Glycolaldehyde; ala-L-Thr-L; Ala-Gln; Cd2+; Cbl; L-alanylglycine; Myristic acid; Ala-Leu; gly-pro-L; L-Glutamate; gly-asp-L; PPi; Vitamin B12; Pb; L-Proline.
Boundary reactions, extracellular space, both ways: Fe2+; Co2+; Mg; Zn2+; Mn2+; Cl-; fe3; D-Glucose; NH3; Na+; Phosphate; Ca2+; K+; O2; H+; H2O; Cu2+; Sulfate.
Boundary reactions, cytosol, leaves the system: glycogen(n-1); S-Adenosyl-4-methylthio-2-oxobutanoate; Biomass.